HOP92 (SysBioChalmers/EnzymeConstrained_humanModels): Blood group biosynthesis
Organism: Homo sapiens
15 reactions and 9 genes.

reaction | equation | compartment | EC | gene rule | PMID
HMR_8275 | LacCer pool + UDP-N-acetylglucosamine → H+ + lc3Cer + UDP | Golgi apparatus | 2.4.1.206 | B3GNT5 | -
HMR_8276 | lc3Cer + UDP-galactose → H+ + lc4Cer + UDP | Golgi apparatus | 2.4.1.- | B3GALT5 | -
HMR_8318 | CMP-N-acetylneuraminate + lc4Cer → acngalacglcgalgluside heparan sulfate + CMP + H+ | Golgi apparatus | 2.4.99.6 | ST3GAL4 or ST3GAL3 | -
HMR_8277 | lc3Cer + UDP-galactose → H+ + lactoneotetraosylceramide + UDP | Golgi apparatus | 2.4.1.- | B3GNT3 | -
HMR_8278 | lactoneotetraosylceramide + UDP-N-acetylglucosamine → H+ + nLc5Cer + UDP | Golgi apparatus | 2.4.1.- | B3GNT2 | -
HMR_8279 | nLc5Cer [Golgi apparatus] + UDP-galactose [Golgi apparatus] → H+ [Golgi apparatus] + nLc6Cer [cytosol] + UDP [Golgi apparatus] | several | 2.4.1.- | B3GNT3 | -
UDP-GlcNac:Betagal Beta-1, 3-N-Acetylglucosaminyltransferase 3, Golgi Apparatus | nLc5Cer + UDP-galactose → H+ + nLc6Cer + UDP | Golgi apparatus | - | B3GNT3 | 10072769
HMR_8305 | nLc6Cer + UDP-N-acetylglucosamine → H+ + nLc7Cer + UDP | Golgi apparatus | - | B3GNT2 | -
HMR_8306 | nLc7Cer + UDP-galactose → H+ + nLc8Cer + UDP | Golgi apparatus | 2.4.1.- | B3GNT3 | -
HMR_8316 | nLc6Cer + UDP-N-acetylglucosamine → G00077 + H+ + UDP | Golgi apparatus | 2.4.1.150 | GCNT2 | -
HMR_8317 | G00077 [Golgi apparatus] + UDP-galactose [Golgi apparatus] → H+ [cytosol] + iso-nLc8Cer [cytosol] + UDP [Golgi apparatus] | several | 2.4.1.- | B3GNT3 | -
UDP-GlcNac:Betagal Beta-1, 3-N-Acetylglucosaminyltransferase 3, Golgi Apparatus | G00077 + UDP-galactose → H+ + UDP + I-Antigen | Golgi apparatus | - | B3GNT3 | 10072769
HMR_8337 | CMP-N-acetylneuraminate + nLc6Cer → CMP + H+ + VI3NeuAc-nLc6Cer | Golgi apparatus | 2.4.99.10 | ST3GAL6 | -
HMR_8325 | CMP-N-acetylneuraminate + lactoneotetraosylceramide → CMP + H+ + sialyl-3-paragloboside | Golgi apparatus | 2.4.99.10 | ST3GAL6 | -
HMR_8327 | CMP-N-acetylneuraminate + sialyl-3-paragloboside → 3,8-LD1 + CMP + H+ | Golgi apparatus | 2.4.99.- | ST8SIA5 | -

Genes: B3GNT5, B3GALT5, B3GNT3, B3GNT2, GCNT2, ST3GAL4, ST3GAL3, ST3GAL6, ST8SIA5